Porphyrin and chlorophyll metabolism in an organism that the file does not name
Subsystem of halo_keggmodel_1 (Halo-GEM), a genome-scale metabolic model of an organism that the file does not name. It holds 61 reactions and 81 genes.

reaction | equation | compartment | EC | gene rule | PMID
5-aminolevulinate hydro-lyase (adding 5-aminolevulinate and cyclizing; porphobilinogen-forming) | 2 5-Aminolevulinate <-> 2 H2O + Porphobilinogen | system | 4.2.1.24 | g1201 | -
porphobilinogen:(4-[2-carboxyethyl]-3-[carboxymethyl]pyrrol-2-yl)methyltransferase (hydrolysing); | H2O + 4 Porphobilinogen <-> 4 Ammonia + Hydroxymethylbilane | system | 2.5.1.61 | g1811 | -
Hydroxymethylbilane hydro-lyase(cyclizing) | Hydroxymethylbilane <-> H2O + Uroporphyrinogen III | system | 4.2.1.75 | g3651 or g2847 or g1812 | -
S-adenosyl-L-methionine:uroporphyrin-III C-methyltransferase | 2 S-Adenosyl-L-methionine + Uroporphyrinogen III <-> 2 S-Adenosyl-L-homocysteine + Precorrin 2 | system | 2.1.1.107 | g3651 or g2847 or g1812 or g1813 or g1815 | -
S-adenosyl-L-methionine:precorrin-4 C20-methyltransferase | S-Adenosyl-L-methionine + Precorrin 2 <-> S-Adenosyl-L-homocysteine + H+ + Precorrin 3A | system | 2.1.1.130 | g3463 or g3462 | -
S-adenosyl-L-methionine:magnesium-protoporphyrin-IX O-methyltransferase | S-Adenosyl-L-methionine + Magnesium protoporphyrin <-> S-Adenosyl-L-homocysteine + Magnesium protoporphyrin monomethyl ester | system | 2.1.1.11 | g0273 or g0080 or g3091 or g0479 | -
S-Adenosyl-L-methionine:1-precorrin-6Y C5,15-methyltransferase (C-12-decarboxylating) | 2 S-Adenosyl-L-methionine + Precorrin 6Y <-> CO2 + 2 S-Adenosyl-L-homocysteine + Precorrin 8X | system | 2.1.1.132 | g3465 | -
S-adenosyl-L-methionine:precorrin-3B C17-methyltransferase | S-Adenosyl-L-methionine + Precorrin 3B <-> S-Adenosyl-L-homocysteine + Precorrin 4 | system | 2.1.1.131 | g3463 or g3462 | -
S-adenosyl-L-methionine:precorrin-4 C11 methyltransferase | S-Adenosyl-L-methionine + Precorrin 4 <-> S-Adenosyl-L-homocysteine + Precorrin 5 | system | 2.1.1.133 | g3467 | -
Precorrin 5 <=> Precorrin 6X | S-Adenosyl-L-homocysteine + Acetate + Precorrin 6X <-> H2O + S-Adenosyl-L-methionine + Precorrin 5 | system | 2.1.1.152 | g3468 | -
S-adenosyl-L-methionine:cobalt-factor-II C20-methyltransferase | S-Adenosyl-L-methionine + Cobalt-sirohydrochlorin <-> S-Adenosyl-L-homocysteine + Cobalt-factor III | system | 2.1.1.151 | g3463 or g3462 | -
precorrin-3B C17-methyltransferase | S-Adenosyl-L-methionine + Cobalt-precorrin 3 <-> S-Adenosyl-L-homocysteine + Cobalt-precorrin 4 | system | 2.1.1.131 | g3463 or g3462 | -
cobalt-precorrin-4 methyltransferase | S-Adenosyl-L-methionine + Cobalt-precorrin 4 <-> S-Adenosyl-L-homocysteine + Cobalt-precorrin 5A | system | 2.1.1.271 | g3467 | -
cobalt-precorrin 5A acylhydrolase | H2O + Cobalt-precorrin 5A <-> Acetaldehyde + Cobalt-precorrin 5B | system | 3.7.1.12 | g3463 or g3466 | -
coproporphyrinogen-III:S-adenosyl-L-methionine oxidoreductase(decarboxylating) | 2 S-Adenosyl-L-methionine + Coproporphyrinogen III <-> 2 CO2 + 2 L-Methionine + Protoporphyrinogen IX + 2 5'-Deoxyadenosine | system | 1.3.98.3 | g1919 or g1117 | -
Coproporphyrinogen:oxygen oxidoreductase(decarboxylating) | Oxygen + Coproporphyrinogen III <-> 2 H2O + 2 CO2 + Protoporphyrinogen IX | system | 1.3.3.3 | g2580 | -
protoporphyrinogen-IX:oxygen oxidoreductase | 3 Oxygen + Protoporphyrinogen IX <-> 3 Hydrogen peroxide + Protoporphyrin | system | 1.3.3.4 | g2088 or g2083 | -
protoheme ferro-lyase (protoporphyrin-forming) | Protoporphyrin + Fe2+ <-> Heme + 2 H+ | system | 4.99.1.1 | g0702 | -
(2E,6E)-farnesyl-diphosphate:protoheme IX farnesyltranstransferase | H2O + Heme + trans,trans-Farnesyl diphosphate <-> Diphosphate + Heme O | system | 2.5.1.141 | g3728 or g2899 | -
rxn05121 | Heme O <-> Heme A | system | - | g3727 | -
protoheme,hydrogen-donor:oxygen oxidoreductase (delta-methene-oxidizing, hydroxylating) | 4 Oxygen + 5 Reduced acceptor + Heme <-> 4 H2O + 5 Acceptor + Formaldehyde + Fe2+ + 5-Oxo-delta-bilirubin | system | 1.14.99.48 | g1838 or g3054 or g3450 or g3447 or g0947 or g2810 | -
Ni-sirohydrochlorin a,c-diamide reductive cyclo-ligase (ADP-forming) | H2O + ATP + 3 Reduced acceptor + Nickel-sirohydrochlorin a,c-diamide <-> ADP + Orthophosphate + 3 Acceptor + 15,17(3)-Seco-F430-17(3)-acid | system | 6.3.3.7 | g2389 or g3653 | -
Fe(II):oxygen oxidoreductase; | Oxygen + 4 H+ + 4 Fe2+ -> 2 H2O + 4 Fe3+ | system | 1.16.3.1 | g2537 | -
S-Adenosyl-L-methionine:uroporphyrin-III C-methyltransferase | 2 H+ + Siroheme <-> Sirohydrochlorin + Fe2+ | system | 4.99.1.4 | g3417 or g2572 or g3651 or g2847 or g1485 | -
S-Adenosyl-L-methionine:uroporphyrin-III C-methyltransferase | NAD+ + Precorrin 2 <-> NADH + H+ + Sirohydrochlorin | system | 1.3.1.76 | g3417 or g2572 or g3651 or g2847 | -
Fe-coproporphyrin-III ferro-lyase (coproporphyrin-III-forming) | 2 H+ + Fe-coproporphyrin III <-> Coproporphyrin III + Fe2+ | system | 4.99.1.9 | g0702 | -
coproporphyrinogen-III:oxygen oxidoreductase (coproporphyrin-forming) | 3 Oxygen + Coproporphyrinogen III <-> 3 Hydrogen peroxide + Coproporphyrin III | system | 1.3.3.15 | g2088 or g2083 | -
Magnesium-protoporphyrin IX chelatase | H2O + ATP + Magnesium cation + Protoporphyrin <-> ADP + Orthophosphate + 2 H+ + Magnesium protoporphyrin | system | 6.6.1.1 | g3459 or g3455 | -
precorrin 8X 11,12-methylmutase | Precorrin 8X <-> Hydrogenobyrinate | system | 5.4.99.61 | g3461 | -
Hydrogenobyrinate  <=> Hydrogenobyrinate a,c diamide | 2 H2O + 2 ATP + 2 L-Glutamine + Hydrogenobyrinate <-> 2 ADP + 2 Orthophosphate + 2 L-Glutamate + Hydrogenobyrinate a,c diamide | system | 6.3.5.9 | g3457 | -
adenosylcobyric acid synthase (glutamine-hydrolysing) | 4 H2O + 4 ATP + 4 L-Glutamine + Adenosyl cobyrinate a,c diamide <-> 4 ADP + 4 Orthophosphate + 4 L-Glutamate + Adenosyl cobyrinate hexaamide | system | 6.3.5.10 | g3523 | -
L-glutamate:tRNA(Glu) ligase (AMP-forming) | ATP + L-Glutamate + tRNA(Glu) <-> Diphosphate + AMP + L-Glutamyl-tRNA(Glu) | system | 6.1.1.17, 6.1.1.24 | g3024 or g2310 | -
L-glutamate-semialdehyde: NADP+ oxidoreductase(L-glutamyl-tRNA(Glu)-forming) | NADPH + H+ + L-Glutamyl-tRNA(Glu) <-> NADP+ + tRNA(Glu) + (S)-4-Amino-5-oxopentanoate | system | 1.2.1.70 | g3163 | -
(S)-4-Amino-5-oxopentanoate 4,5-aminomutase | 5-Aminolevulinate <-> (S)-4-Amino-5-oxopentanoate | system | 5.4.3.8 | g1908 | -
cobyrinate:L-glutamine amido-ligase (ADP-forming) | 2 H2O + 2 ATP + 2 L-Glutamine + Cobyrinate <-> 2 ADP + 2 Orthophosphate + 2 L-Glutamate + Cob(II)yrinate a,c diamide | system | 6.3.5.11 | g3457 | -
hydrogenobyrinic-acid-a,c-diamide:cobalt cobalt-ligase (ADP-forming) | H2O + ATP + Cobalt ion + Hydrogenobyrinate a,c diamide <-> ADP + Orthophosphate + H+ + Cob(II)yrinate a,c diamide | system | 6.6.1.2 | g3082 or g1191 or g3743 or g0626 or g1285 or g3744 or g3459 or g1318 or g0908 or g1319 | -
adenosylcobinamide amidohydrolase | (R)-1-Aminopropan-2-ol + Adenosyl cobyrinate hexaamide <-> H2O + Adenosyl cobinamide | system | 3.5.1.90 | g3436 | -
Adenosyl cobinamide kinase | ATP + Adenosyl cobinamide <-> ADP + Adenosyl cobinamide phosphate | system | 2.7.1.156 | g3439 or g3442 | -
GTP:adenosylcobinamide-phosphate guanylyltransferase | GTP + Adenosyl cobinamide phosphate <-> Diphosphate + Adenosine-GDP-cobinamide | system | 2.7.7.62 | g3439 or g3442 | -
Adenosylcobalamin 5'-phosphate synthase | GMP + Cobamide coenzyme <-> alpha-Ribazole + Adenosine-GDP-cobinamide | system | 2.7.8.26 | g3440 | -
alpha-ribazole 5-phosphate phosphatase | H2O + N1-(5-Phospho-alpha-D-ribosyl)-5,6-dimethylbenzimidazole <-> Orthophosphate + alpha-Ribazole | system | 3.1.3.73 | g3441 or g2245 or g3776 | -
adenosylcobyric acid:(R)-1-aminopropan-2-yl phosphate ligase | ATP + D-1-Aminopropan-2-ol O-phosphate + Adenosyl cobyrinate hexaamide <-> ADP + Orthophosphate + Adenosyl cobinamide phosphate | system | 6.3.1.10 | g3437 | -
rxn04413 | GTP + Adenosyl cobinamide <-> GDP + Adenosyl cobinamide phosphate | system | 2.7.1.156 | g3439 or g3442 | -
adenosylcobyric acid:(R)-1-aminopropan-2-ol ligase (ADP-forming) | ATP + (R)-1-Aminopropan-2-ol + Adenosyl cobyrinate hexaamide <-> ADP + Orthophosphate + Adenosyl cobinamide | system | 6.3.1.10 | g3437 | -
precorrin-3A,NADH:oxygen oxidoreductase (20-hydroxylating) | NADH + Oxygen + H+ + Precorrin 3A <-> H2O + NAD+ + Precorrin 3B | system | 1.14.13.83 | g3460 | -
Uroporphyrinogen-III carboxy-lyase | Uroporphyrinogen III <-> 4 CO2 + Coproporphyrinogen III | system | 4.1.1.37 | g1741 | -
rxn02265 | Hydroxymethylbilane <-> H2O + Uroporphyrinogen I | system | - | - | -
Uroporphyrinogen I carboxy-lyase | Uroporphyrinogen I <-> 4 CO2 + Coproporphyrinogen I | system | 4.1.1.37 | g1741 | -
ATP:cob(I)alamin Co-beta-adenosyltransferase | ATP + Cob(I)alamin <-> Cobamide coenzyme + Triphosphate | system | 2.5.1.17 | g1824 or g0424 or g3456 | -
ATP:cob(I)yrinic acid-a,c-diamide Cobeta-adenosyltransferase | ATP + Cob(I)yrinate a,c diamide <-> Triphosphate + Adenosyl cobyrinate a,c diamide | system | 2.5.1.17 | g1824 or g0424 or g3456 | -
Nicotinate-nucleotide:dimethylbenzimidazole phospho-D-ribosyltransferase | Nicotinate D-ribonucleotide + Dimethylbenzimidazole <-> H+ + Nicotinate + N1-(5-Phospho-alpha-D-ribosyl)-5,6-dimethylbenzimidazole | system | 2.4.2.21 | g3435 | -
precorrin-6Y:NADP+ oxidoreductase | NADP+ + Precorrin 6Y <-> NADPH + H+ + Precorrin 6X | system | 1.3.1.54 | g3464 | -
cobalt-precorrin-6B:NAD+ oxidoreductase | NADH + H+ + Cobalt-precorrin 6 <-> NAD+ + Cobalt-dihydro-precorrin 6 | system | 1.3.1.106 | g3464 | -
precorrin-8 11,12-methylmutase | Cobalt-precorrin 8 <-> Cobyrinate | system | 5.4.99.60 | g3461 | -
L-threonine-O-3-phosphate carboxy-lyase | L-Threonine O-3-phosphate -> CO2 + D-1-Aminopropan-2-ol O-phosphate | system | 4.1.1.81 | g3438 | -
ATP:cobinamide Cobeta-adenosyltransferase | ATP + Cobinamide -> Triphosphate + Adenosyl cobinamide | system | 2.5.1.17 | g1824 or g0424 or g3456 | -
siroheme carboxy-lyase | Siroheme <-> 2 CO2 + 12,18-Didecarboxysiroheme | system | 4.1.1.111 | g1655 or g1011 or g2380 or g1453 or g1665 or g3513 or g2502 or g3166 | -
ATP-dependent ferredoxin:protochlorophyllide-a 7,8-oxidoreductase | 2 ADP + 2 Orthophosphate + Oxidized ferredoxin + Chlorophyllide <-> 2 H2O + 2 ATP + Reduced ferredoxin + Protochlorophyllide | system | 1.3.7.7 | g2389 | -
3-vinylbacteriochlorophyllide a:ferredoxin 7,8-oxidoreductase | H2O + ATP + 2 H+ + 2 Reduced ferredoxin + Chlorophyllide <-> ADP + Orthophosphate + 2 Oxidized ferredoxin + 3-Vinylbacteriochlorophyllide a | system | 1.3.7.15 | g3653 | -
3-hydroxyethylbacteriochlorophyllide-a:ferredoxin oxidoreductase | H2O + ATP + 2 H+ + 2 Reduced ferredoxin + 3-Hydroxyethylchlorophyllide a <-> ADP + Orthophosphate + 2 Oxidized ferredoxin + 3-Hydroxyethylbacteriochlorophyllide a | system | 1.3.7.15 | g3653 | -
3-deacetyl-3-(1-hydroxyethyl)bacteriochlorophyllide-a:NAD+ oxidoreductase (bacteriochlorophyllide a-forming) | NAD+ + 3-Hydroxyethylbacteriochlorophyllide a <-> NADH + H+ + Bacteriochlorophyllide a | system | 1.1.1.396 | g2944 | -

Genes: g1201, g2537, g1811, g0702, g1824, g0424, g3456, g1908, g3417, g2572, g3651, g2847, g1485, g1812, g1813, g1815, g1741, g2580, g2088, g2083, g3459, g3455, g3463, g3462, g3163, g3435, g0273, g0080, g3091, g0479, g3441, g2245, g3776, g3465, g3464, g3461, g3467, g3460, g3468, g3439, g3442, g3440, g3457, g3523, g3436, g3082, g1191, g3743, g0626, g1285, g3744, g1318, g0908, g1319, g3024, g2310, g2389, g3437, g3438, g1919, g1117, g3728, g2899, g3727, g3466, g3653, g2944, g1838, g3054, g3450, g3447, g0947, g2810, g1655, g1011, g2380, g1453, g1665, g3513, g2502, g3166